# Cardiolipin Biosynthesis CL(10:0/16:1(11Z)/16:1(9Z)/20:1(11Z)) (PW005350)

Organism: Saccharomyces cerevisiae S288C
Source: YMDB

## Reactions of these enzymes among the pathway's metabolites
1. PA(10:0/16:1(11Z)) + Hydrogen Ion + Cytidine triphosphate => Pyrophosphate + CDP-DG(10:0/16:1(11Z)); enzyme: Phosphatidate cytidylyltransferase (CDS1), Phosphatidate cytidylyltransferase, mitochondrial (TAM41)
2. CDP-DG(10:0/16:1(11Z)) + Glycerol 3-phosphate => PGP(16:0/16:0) + Hydrogen Ion + Cytidine monophosphate; enzyme: CDP-diacylglycerol--glycerol-3-phosphate 3-phosphatidyltransferase (PGS1)
3. PGP(16:0/16:0) + water => phosphate + PG(16:0/16:0); enzyme: Phosphatidylglycerophosphatase GEP4, mitochondrial (GEP4)
4. PG(16:0/16:0) + CDP-DG(16:1(9Z)/20:1(11Z)) => Cytidine monophosphate + Hydrogen Ion + CL(10:0/16:1(11Z)/16:1(9Z)/20:1(11Z)); enzyme: Cardiolipin synthase (CRD1)
5. CL(10:0/16:1(11Z)/16:1(9Z)/20:1(11Z)) => 1-MLCL(0:0/16:0/16:0/16:0); enzyme: Cld1p (N1P9W4)
6. 2-MLCL(16:0/16:0/16:0/0:0) => CL(10:0/16:1(11Z)/16:1(9Z)/20:1(11Z)); enzyme: Taz1p (N1NWI7)

## Proteins
Probable 1-acyl-sn-glycerol-3-phosphate acyltransferase (SLC1, YDL052C, P33333); Glycerol-3-phosphate O-acyltransferase 1 (GPT1, YBL011W, P32784); Glycerol-3-phosphate O-acyltransferase 2 (GPT2, YKR067W, P36148); Lysophospholipid acyltransferase (ALE1, YOR175C, Q08548); CDP-diacylglycerol--glycerol-3-phosphate 3-phosphatidyltransferase (PGS1, YCL004W, P25578); Phosphatidate cytidylyltransferase (CDS1, YBR029C, P38221); Cardiolipin synthase (CRD1, YDL142C, Q07560); Lipase 5 (TGL5, YOR081C, Q12043); Lipase 4 (TGL4, YKR089C, P36165); Phosphatidylglycerophosphatase GEP4, mitochondrial (GEP4, YHR100C, P38812); Taz1p (N1NWI7); Cld1p (N1P9W4); Mitochondrial distribution and morphology protein 35 (MDM35, YKL053C-A, O60200); Mitochondrial distribution and morphology protein 10 (MDM10, YAL010C, P18409); Maintenance of mitochondrial morphology protein 1 (MMM1, YLL006W, P41800); Mitochondrial distribution and morphology protein 34 (MDM34, YGL219C, P53083); Phosphatidate cytidylyltransferase, mitochondrial (TAM41, YGR046W, P53230); Protein UPS1, mitochondrial (UPS1, YLR193C, Q05776); Lysophosphatidic acid:oleoyl-CoA acyltransferase 1 (LOA1, YPR139C, Q06508); Mitochondrial distribution and morphology protein 12 (MDM12, YOL009C, Q92328)

## Metabolites
Coenzyme A; Glycerol 3-phosphate; Pyrophosphate; LPA(16:0/0:0); Cytidine triphosphate; Palmityl-CoA; Dihydroxyacetone phosphate; Cytidine monophosphate; NADPH; NADP; hexadec-2-enoyl-CoA; palmitoyl-CoA; hydron; water; phosphate; PA(16:0/16:1(9Z)); CL(10:0/16:1(11Z)/16:1(9Z)/20:1(11Z)); 1-MLCL(0:0/16:0/16:0/16:0); 2-MLCL(16:0/16:0/16:0/0:0); CDP-DG(10:0/16:1(11Z)); CDP-DG(16:1(9Z)/20:1(11Z)); PA(10:0/16:1(11Z)); PGP(16:0/16:0); PG(16:0/16:0); Glycerone phosphate